Fatty acid biosynthesis in Gardnerella vaginalis
Subsystem of 2702.519 (emmamglass/bacterialvaginosis_interactions), a genome-scale metabolic model of Gardnerella vaginalis. It holds 33 reactions and 5 genes.
The model file names no subsystems; reactions are grouped by the subsystem or pathway that their identifiers have in BiGG, VMH, KEGG or MetaCyc, so a group may be only a fragment of its pathway.
The model names genes by KEGG entries, such as gvg:HMPREF0421_20805. These are probably homologs, not this organism's own genes.

1. Acyl-Coenzyme A Ligase (rxn37337_c), EC 6.2.1.3
   Palmitate + ATP + CoA -> AMP + Palmitoyl-CoA + PPi + H+  (cytosol)
   Genes: gvg:HMPREF0421_20805 or gvg:HMPREF0421_20952 or gvh:HMPREF9231_0834

2. ACCOACr (rxn38011_c), EC 6.4.1.2
   ATP + Acetyl-CoA + H2CO3 -> Malonyl-CoA + ADP + Phosphate + H+  (cytosol)
   Genes: gvg:HMPREF0421_21230

3. FabD (rxn30156_c), EC 2.3.1.39, 2.3.1.85, 2.3.1.86
   H+ + Malonyl-CoA + ACP <-> CoA + Malonyl-acyl-carrierprotein-  (cytosol)
   Genes: gvg:HMPREF0421_21228

4. 3-oxoacyl-[acyl-carrier-protein] synthase (rxn31276_c), EC 2.3.1.179, 2.3.1.180, 2.3.1.41
   Myristoyl-ACP + Malonyl-acyl-carrierprotein- <-> 3-oxohexadecanoyl-acp + CO2 + ACP  (cytosol)
   Genes: gvg:HMPREF0421_21228

5. (3R)-3-Hydroxypalmitoyl-[acyl-carrier-protein]:NADP+ oxidoreductase (rxn31257_c), EC 1.1.1.100, 2.3.1.85, 2.3.1.86
   R-3-hydroxypalmitoyl-acyl-carrierprotein- + NADP + 2 H+ <-> NADPH + 3-oxohexadecanoyl-acp  (cytosol)
   Genes: gvg:HMPREF0421_21228

6. Acetoacetyl-[Acyl-Carrier Protein] Synthase (rxn37965_c), EC 2.3.1.179, 2.3.1.180, 2.3.1.41
   Acetyl-ACP + Malonyl-acyl-carrierprotein- <-> Acetoacetyl-ACP + CO2 + ACP  (cytosol)
   Genes: gvg:HMPREF0421_21228

7. (3R)-3-Hydroxybutanoyl-[acyl-carrier protein]:NADP+ oxidoreductase (rxn31254_c), EC 1.1.1.100, 2.3.1.85, 2.3.1.86
   (R)-3-Hydroxybutanoyl-[acyl-carrier protein] + NADP <-> NADPH + Acetoacetyl-ACP  (cytosol)
   Genes: gvg:HMPREF0421_21228

8. 3-Oxoacyl-[Acyl-Carrier-Protein] Synthase Homolog (rxn30096_c), EC 2.3.1.-, 2.3.1.179, 2.3.1.41
   hexadecanoyl-acp + H+ + Malonyl-acyl-carrierprotein- <-> 3-Oxostearoyl-[acp] + CO2 + ACP  (cytosol)
   Genes: gvg:HMPREF0421_21228

9. Beta-Ketoacyl-Acp Synthetase (rxn38490_c), EC 2.3.1.179, 2.3.1.180, 2.3.1.41
   Dodecanoyl-ACP + Malonyl-acyl-carrierprotein- <-> CO2 + 3-oxotetradecanoyl-acp + ACP  (cytosol)
   Genes: gvg:HMPREF0421_21228

10. 3-Oxo-Meristoyl-[Acyl-Carrier Protein] Reductase (rxn38492_c), EC 1.1.1.100, 2.3.1.85, 2.3.1.86
   HMA + NADP <-> 3-oxotetradecanoyl-acp + NADPH  (cytosol)
   Genes: gvg:HMPREF0421_21228

11. 3-oxo-dodecanoyl-[acyl-carrier protein] synthase (rxn38487_c), EC 2.3.1.179, 2.3.1.180, 2.3.1.41
   Decanoyl-ACP + Malonyl-acyl-carrierprotein- <-> CO2 + 3-oxododecanoyl-acp + ACP  (cytosol)
   Genes: gvg:HMPREF0421_21228

12. 3-Oxo-Dodecanoyl-[Acyl-Carrier Protein] Reductase (rxn38489_c), EC 1.1.1.100, 2.3.1.85, 2.3.1.86
   D-3-Hydroxydodecanoyl-[acp] + NADP <-> 3-oxododecanoyl-acp + NADPH  (cytosol)
   Genes: gvg:HMPREF0421_21228

13. 3-oxo-decanoyl-[acyl-carrier protein] synthase (rxn38486_c), EC 2.3.1.179, 2.3.1.180, 2.3.1.41
   Octanoyl-ACP + Malonyl-acyl-carrierprotein- <-> 3-oxodecanoyl-acp + CO2 + ACP  (cytosol)
   Genes: gvg:HMPREF0421_21228

14. (3R)-3-Hydroxydecanoyl-[acyl-carrier-protein]:NADP+ oxidoreductase (rxn31255_c), EC 1.1.1.100, 2.3.1.85, 2.3.1.86
   (R)-3-Hydroxydecanoyl-[acyl-carrier protein] + NADP <-> NADPH + H+ + 3-oxodecanoyl-acp  (cytosol)
   Genes: gvg:HMPREF0421_21228

15. 3-oxoacyl-[acyl-carrier-protein] synthase III, beta-ketoacyl-ACP synthase III / 3-ketoacyl-acyl carrier protein synthase III (KAS III) (rxn31225_c), EC 2.3.1.179, 2.3.1.180, 2.3.1.38
   Acetyl-CoA + ACP <-> CoA + Acetyl-ACP  (cytosol)
   Genes: gvg:HMPREF0421_21228

16. 3-oxo-hexanoyl-[acyl-carrier protein] synthase (rxn38482_c), EC 2.3.1.179, 2.3.1.180, 2.3.1.41
   Butyryl-ACP + Malonyl-acyl-carrierprotein- <-> 3-Oxohexanoyl-[acp] + CO2 + ACP  (cytosol)
   Genes: gvg:HMPREF0421_21228

17. 3-Hydroxyhexanoyl-[Acyl-Carrier Protein] Reductase (rxn38484_c), EC 1.1.1.100, 2.3.1.85, 2.3.1.86
   NADP + D-3-Hydroxyhexanoyl-[acp] <-> NADPH + 3-Oxohexanoyl-[acp]  (cytosol)
   Genes: gvg:HMPREF0421_21228

18. 3-oxo-octanoyl-[acyl-carrier protein] synthase (rxn38485_c), EC 2.3.1.179, 2.3.1.180, 2.3.1.41
   H+ + Hexanoyl-ACP + Malonyl-acyl-carrierprotein- <-> CO2 + 3-oxooctanoyl-acp + ACP  (cytosol)
   Genes: gvg:HMPREF0421_21228

19. (3R)-3-Hydroxyoctanoyl-[acyl-carrier-protein]:NADP+ oxidoreductase (rxn31256_c), EC 1.1.1.100, 2.3.1.85, 2.3.1.86
   (R)-3-Hydroxyoctanoyl-[acyl-carrier protein] + NADP <-> 3-oxooctanoyl-acp + NADPH + H+  (cytosol)
   Genes: gvg:HMPREF0421_21228

20. Trans Dodec-2-Enoyl-[Acp] Reductase (rxn25749_c), EC 1.3.1.9, 2.3.1.86
   Dodecanoyl-ACP + NAD <-> (2E)-Dodecenoyl-[acp] + NADH + 2 H+  (cytosol)
   Genes: gvg:HMPREF0421_21228

21. Fatty-Acid Synthase (rxn31325_c), EC 2.3.1.85, 2.3.1.86, 4.2.1.58
   D-3-Hydroxydodecanoyl-[acp] <-> H2O + (2E)-Dodecenoyl-[acp]  (cytosol)
   Genes: gvg:HMPREF0421_21228

22. 2enoyl-acp reductase (c10:0) (rxn31272_c), EC 1.3.1.9, 2.3.1.86
   Decanoyl-ACP + NAD <-> (2E)-Decenoyl-[acp] + NADH + 2 H+  (cytosol)
   Genes: gvg:HMPREF0421_21228

23. Fatty-Acid Synthase (rxn31324_c), EC 2.3.1.85, 2.3.1.86, 4.2.1.58
   (R)-3-Hydroxydecanoyl-[acyl-carrier protein] <-> H2O + H+ + (2E)-Decenoyl-[acp]  (cytosol)
   Genes: gvg:HMPREF0421_21228

24. Fatty-Acid Synthase (rxn31323_c), EC 2.3.1.85, 2.3.1.86, 4.2.1.58
   (R)-3-Hydroxyoctanoyl-[acyl-carrier protein] <-> (2E)-Octenoyl-[acp] + H2O  (cytosol)
   Genes: gvg:HMPREF0421_21228

25. Trans Oct-2-Enoyl-[Acp] Reductase (rxn25746_c), EC 1.3.1.9, 2.3.1.86
   Octanoyl-ACP + NAD <-> NADH + H+ + (2E)-Octenoyl-[acp]  (cytosol)
   Genes: gvg:HMPREF0421_21228

26. Fatty-Acid Synthase (rxn31326_c), EC 2.3.1.85, 2.3.1.86, 4.2.1.59
   HMA <-> (2E)-Tetradecenoyl-[acp] + H2O  (cytosol)
   Genes: gvg:HMPREF0421_21228

27. C-acyltransferase(decarboxylating, oxoacyl- and enoyl-reducing) (rxn31275_c), EC 1.3.1.9, 2.3.1.86
   NAD + Myristoyl-ACP <-> NADH + 2 H+ + (2E)-Tetradecenoyl-[acp]  (cytosol)
   Genes: gvg:HMPREF0421_21228

28. 2enoyl-acp reductase (c16:0) (rxn31277_c), EC 1.3.1.9, 2.3.1.86
   NAD + hexadecanoyl-acp <-> (2E)-Hexadecenoyl-[acp] + NADH + H+  (cytosol)
   Genes: gvg:HMPREF0421_21228

29. Fatty-Acid Synthase (rxn31327_c), EC 2.3.1.85, 2.3.1.86, 4.2.1.61
   2 H+ + R-3-hydroxypalmitoyl-acyl-carrierprotein- <-> H2O + (2E)-Hexadecenoyl-[acp]  (cytosol)
   Genes: gvg:HMPREF0421_21228

30. Trans Hex-2-Enoyl-[Acp]-Reductase (rxn25745_c), EC 1.3.1.9, 2.3.1.86
   Hexanoyl-ACP + NAD <-> (2E)-Hexenoyl-[acp] + NADH + H+  (cytosol)
   Genes: gvg:HMPREF0421_21228

31. Fatty-Acid Synthase (rxn31322_c), EC 2.3.1.85, 2.3.1.86, 4.2.1.58
   D-3-Hydroxyhexanoyl-[acp] <-> H2O + (2E)-Hexenoyl-[acp]  (cytosol)
   Genes: gvg:HMPREF0421_21228

32. 2enoyl-acp reductase (c4:0) (rxn31253_c), EC 1.3.1.9, 2.3.1.86
   Butyryl-ACP + NAD <-> But-2-enoyl-[acyl-carrier protein] + NADH + 2 H+  (cytosol)
   Genes: gvg:HMPREF0421_21228

33. Crotonoyl-[Acyl-Carrier-Protein] Hydratase (rxn31321_c), EC 4.2.1.58
   (R)-3-Hydroxybutanoyl-[acyl-carrier protein] <-> H2O + But-2-enoyl-[acyl-carrier protein]  (cytosol)
   Genes: gvg:HMPREF0421_21228